modelKMX_PH20 (edkerk/pcSecYeastSpecies): Reactions with no subsystem (part 103 of 106)
Organism: an organism or community that the file does not name
17129 reactions and 738 genes.

16992. r_KLMA_40375_peptide_translation
   569 ATP + 1138 H2O + 569 GTP + 20 Val-tRNA(Val) + 12 Ile-tRNA(Ile) + 30 Leu-tRNA(Leu) + Trp-tRNA(Trp) + 4 Met-tRNA(Met) + Cys-tRNA(Cys) + 9 His-tRNA(His) + 8 Tyr-tRNA(Tyr) + 17 Ala-tRNA(Ala) + 11 Asn-tRNA(Asn) + 19 Gln-tRNA(Gln) + 13 Gly-tRNA(Gly) + 17 Lys-tRNA(Lys) + 13 Phe-tRNA(Phe) + 15 Pro-tRNA(Pro) + 15 Ser-tRNA(Ser) + 17 Thr-tRNA(Thr) + 16 Asp-tRNA(Asp) + 25 s_0428 + 21 s_0748 => 1138 H+ + 569 ADP + 1138 phosphate + 569 GDP + 20 tRNA(Val), cytoplasmic + 12 tRNA(Ile), cytoplasmic + 30 tRNA(Leu), cytoplasmic + tRNA(Trp), cytoplasmic + 4 tRNA(Met), cytoplasmic + tRNA(Cys), cytoplasmic + 9 tRNA(His), cytoplasmic + 8 tRNA(Tyr), cytoplasmic + 17 tRNA(Ala), cytoplasmic + 11 tRNA(Asn), cytoplasmic + 19 tRNA(Gln), cytoplasmic + 13 tRNA(Gly), cytoplasmic + 17 tRNA(Lys), cytoplasmic + 13 tRNA(Phe), cytoplasmic + 15 tRNA(Pro), cytoplasmic + 15 tRNA(Ser), cytoplasmic + 17 tRNA(Thr), cytoplasmic + 16 tRNA(Asp), cytoplasmic + 25 s_1583 + 21 s_1591 + KLMA 40375 peptide  (cytoplasm)

16993. r_KLMA_40393_peptide_translation
   287 ATP + 574 H2O + 287 GTP + 14 Val-tRNA(Val) + 6 Ile-tRNA(Ile) + 12 Leu-tRNA(Leu) + 3 Met-tRNA(Met) + His-tRNA(His) + 8 Tyr-tRNA(Tyr) + 17 Ala-tRNA(Ala) + 8 Asn-tRNA(Asn) + 3 Gln-tRNA(Gln) + 5 Gly-tRNA(Gly) + 21 Lys-tRNA(Lys) + 2 Phe-tRNA(Phe) + 6 Pro-tRNA(Pro) + 7 Ser-tRNA(Ser) + 12 Thr-tRNA(Thr) + 6 Asp-tRNA(Asp) + 7 s_0428 + 5 s_0748 => 574 H+ + 287 ADP + 574 phosphate + 287 GDP + 14 tRNA(Val), cytoplasmic + 6 tRNA(Ile), cytoplasmic + 12 tRNA(Leu), cytoplasmic + 3 tRNA(Met), cytoplasmic + tRNA(His), cytoplasmic + 8 tRNA(Tyr), cytoplasmic + 17 tRNA(Ala), cytoplasmic + 8 tRNA(Asn), cytoplasmic + 3 tRNA(Gln), cytoplasmic + 5 tRNA(Gly), cytoplasmic + 21 tRNA(Lys), cytoplasmic + 2 tRNA(Phe), cytoplasmic + 6 tRNA(Pro), cytoplasmic + 7 tRNA(Ser), cytoplasmic + 12 tRNA(Thr), cytoplasmic + 6 tRNA(Asp), cytoplasmic + 7 s_1583 + 5 s_1591 + KLMA 40393 peptide  (cytoplasm)

16994. r_KLMA_40405_peptide_translation
   273 ATP + 546 H2O + 273 GTP + 13 Val-tRNA(Val) + 4 Ile-tRNA(Ile) + 9 Leu-tRNA(Leu) + 2 Met-tRNA(Met) + His-tRNA(His) + 4 Tyr-tRNA(Tyr) + 15 Ala-tRNA(Ala) + 6 Asn-tRNA(Asn) + 5 Gln-tRNA(Gln) + 10 Gly-tRNA(Gly) + 18 Lys-tRNA(Lys) + 7 Phe-tRNA(Phe) + 3 Pro-tRNA(Pro) + 8 Ser-tRNA(Ser) + 4 Thr-tRNA(Thr) + 6 Asp-tRNA(Asp) + 14 s_0428 + 7 s_0748 => 546 H+ + 273 ADP + 546 phosphate + 273 GDP + 13 tRNA(Val), cytoplasmic + 4 tRNA(Ile), cytoplasmic + 9 tRNA(Leu), cytoplasmic + 2 tRNA(Met), cytoplasmic + tRNA(His), cytoplasmic + 4 tRNA(Tyr), cytoplasmic + 15 tRNA(Ala), cytoplasmic + 6 tRNA(Asn), cytoplasmic + 5 tRNA(Gln), cytoplasmic + 10 tRNA(Gly), cytoplasmic + 18 tRNA(Lys), cytoplasmic + 7 tRNA(Phe), cytoplasmic + 3 tRNA(Pro), cytoplasmic + 8 tRNA(Ser), cytoplasmic + 4 tRNA(Thr), cytoplasmic + 6 tRNA(Asp), cytoplasmic + 14 s_1583 + 7 s_1591 + KLMA 40405 peptide  (cytoplasm)

16995. r_KLMA_40415_peptide_translation
   1393 ATP + 2786 H2O + 1393 GTP + 32 Val-tRNA(Val) + 24 Ile-tRNA(Ile) + 44 Leu-tRNA(Leu) + 3 Trp-tRNA(Trp) + 18 Met-tRNA(Met) + 10 Cys-tRNA(Cys) + 43 His-tRNA(His) + 21 Tyr-tRNA(Tyr) + 40 Ala-tRNA(Ala) + 59 Asn-tRNA(Asn) + 48 Gln-tRNA(Gln) + 36 Gly-tRNA(Gly) + 51 Lys-tRNA(Lys) + 21 Phe-tRNA(Phe) + 32 Pro-tRNA(Pro) + 75 Ser-tRNA(Ser) + 33 Thr-tRNA(Thr) + 42 Asp-tRNA(Asp) + 26 s_0428 + 38 s_0748 => 2786 H+ + 1393 ADP + 2786 phosphate + 1393 GDP + 32 tRNA(Val), cytoplasmic + 24 tRNA(Ile), cytoplasmic + 44 tRNA(Leu), cytoplasmic + 3 tRNA(Trp), cytoplasmic + 18 tRNA(Met), cytoplasmic + 10 tRNA(Cys), cytoplasmic + 43 tRNA(His), cytoplasmic + 21 tRNA(Tyr), cytoplasmic + 40 tRNA(Ala), cytoplasmic + 59 tRNA(Asn), cytoplasmic + 48 tRNA(Gln), cytoplasmic + 36 tRNA(Gly), cytoplasmic + 51 tRNA(Lys), cytoplasmic + 21 tRNA(Phe), cytoplasmic + 32 tRNA(Pro), cytoplasmic + 75 tRNA(Ser), cytoplasmic + 33 tRNA(Thr), cytoplasmic + 42 tRNA(Asp), cytoplasmic + 26 s_1583 + 38 s_1591 + KLMA 40415 peptide  (cytoplasm)

16996. r_KLMA_40422_peptide_translation
   891 ATP + 1782 H2O + 891 GTP + 36 Val-tRNA(Val) + 26 Ile-tRNA(Ile) + 45 Leu-tRNA(Leu) + 6 Trp-tRNA(Trp) + 6 Met-tRNA(Met) + 4 Cys-tRNA(Cys) + 10 His-tRNA(His) + 17 Tyr-tRNA(Tyr) + 22 Ala-tRNA(Ala) + 24 Asn-tRNA(Asn) + 12 Gln-tRNA(Gln) + 25 Gly-tRNA(Gly) + 33 Lys-tRNA(Lys) + 10 Phe-tRNA(Phe) + 14 Pro-tRNA(Pro) + 49 Ser-tRNA(Ser) + 27 Thr-tRNA(Thr) + 35 Asp-tRNA(Asp) + 21 s_0428 + 23 s_0748 => 1782 H+ + 891 ADP + 1782 phosphate + 891 GDP + 36 tRNA(Val), cytoplasmic + 26 tRNA(Ile), cytoplasmic + 45 tRNA(Leu), cytoplasmic + 6 tRNA(Trp), cytoplasmic + 6 tRNA(Met), cytoplasmic + 4 tRNA(Cys), cytoplasmic + 10 tRNA(His), cytoplasmic + 17 tRNA(Tyr), cytoplasmic + 22 tRNA(Ala), cytoplasmic + 24 tRNA(Asn), cytoplasmic + 12 tRNA(Gln), cytoplasmic + 25 tRNA(Gly), cytoplasmic + 33 tRNA(Lys), cytoplasmic + 10 tRNA(Phe), cytoplasmic + 14 tRNA(Pro), cytoplasmic + 49 tRNA(Ser), cytoplasmic + 27 tRNA(Thr), cytoplasmic + 35 tRNA(Asp), cytoplasmic + 21 s_1583 + 23 s_1591 + KLMA 40422 peptide  (cytoplasm)

16997. r_KLMA_40430_peptide_translation
   873 ATP + 1746 H2O + 873 GTP + 30 Val-tRNA(Val) + 33 Ile-tRNA(Ile) + 40 Leu-tRNA(Leu) + 2 Trp-tRNA(Trp) + 13 Met-tRNA(Met) + 6 Cys-tRNA(Cys) + 8 His-tRNA(His) + 6 Tyr-tRNA(Tyr) + 38 Ala-tRNA(Ala) + 12 Asn-tRNA(Asn) + 20 Gln-tRNA(Gln) + 26 Gly-tRNA(Gly) + 32 Lys-tRNA(Lys) + 14 Phe-tRNA(Phe) + 18 Pro-tRNA(Pro) + 26 Ser-tRNA(Ser) + 32 Thr-tRNA(Thr) + 19 Asp-tRNA(Asp) + 30 s_0428 + 31 s_0748 => 1746 H+ + 873 ADP + 1746 phosphate + 873 GDP + 30 tRNA(Val), cytoplasmic + 33 tRNA(Ile), cytoplasmic + 40 tRNA(Leu), cytoplasmic + 2 tRNA(Trp), cytoplasmic + 13 tRNA(Met), cytoplasmic + 6 tRNA(Cys), cytoplasmic + 8 tRNA(His), cytoplasmic + 6 tRNA(Tyr), cytoplasmic + 38 tRNA(Ala), cytoplasmic + 12 tRNA(Asn), cytoplasmic + 20 tRNA(Gln), cytoplasmic + 26 tRNA(Gly), cytoplasmic + 32 tRNA(Lys), cytoplasmic + 14 tRNA(Phe), cytoplasmic + 18 tRNA(Pro), cytoplasmic + 26 tRNA(Ser), cytoplasmic + 32 tRNA(Thr), cytoplasmic + 19 tRNA(Asp), cytoplasmic + 30 s_1583 + 31 s_1591 + KLMA 40430 peptide  (cytoplasm)

16998. r_KLMA_40431_peptide_translation
   391 ATP + 782 H2O + 391 GTP + 9 Val-tRNA(Val) + 12 Ile-tRNA(Ile) + 12 Leu-tRNA(Leu) + Trp-tRNA(Trp) + 4 Met-tRNA(Met) + 4 His-tRNA(His) + 6 Ala-tRNA(Ala) + 12 Asn-tRNA(Asn) + 18 Gln-tRNA(Gln) + 10 Gly-tRNA(Gly) + 30 Lys-tRNA(Lys) + 7 Phe-tRNA(Phe) + 3 Pro-tRNA(Pro) + 23 Ser-tRNA(Ser) + 7 Thr-tRNA(Thr) + 17 Asp-tRNA(Asp) + 9 s_0428 + 11 s_0748 => 782 H+ + 391 ADP + 782 phosphate + 391 GDP + 9 tRNA(Val), cytoplasmic + 12 tRNA(Ile), cytoplasmic + 12 tRNA(Leu), cytoplasmic + tRNA(Trp), cytoplasmic + 4 tRNA(Met), cytoplasmic + 4 tRNA(His), cytoplasmic + 6 tRNA(Ala), cytoplasmic + 12 tRNA(Asn), cytoplasmic + 18 tRNA(Gln), cytoplasmic + 10 tRNA(Gly), cytoplasmic + 30 tRNA(Lys), cytoplasmic + 7 tRNA(Phe), cytoplasmic + 3 tRNA(Pro), cytoplasmic + 23 tRNA(Ser), cytoplasmic + 7 tRNA(Thr), cytoplasmic + 17 tRNA(Asp), cytoplasmic + 9 s_1583 + 11 s_1591 + KLMA 40431 peptide  (cytoplasm)

16999. r_KLMA_40432_peptide_translation
   1033 ATP + 2066 H2O + 1033 GTP + 40 Val-tRNA(Val) + 29 Ile-tRNA(Ile) + 46 Leu-tRNA(Leu) + 6 Trp-tRNA(Trp) + 15 Met-tRNA(Met) + 15 Cys-tRNA(Cys) + 13 His-tRNA(His) + 17 Tyr-tRNA(Tyr) + 30 Ala-tRNA(Ala) + 24 Asn-tRNA(Asn) + 32 Gln-tRNA(Gln) + 16 Gly-tRNA(Gly) + 30 Lys-tRNA(Lys) + 17 Phe-tRNA(Phe) + 17 Pro-tRNA(Pro) + 32 Ser-tRNA(Ser) + 30 Thr-tRNA(Thr) + 36 Asp-tRNA(Asp) + 29 s_0428 + 42 s_0748 => 2066 H+ + 1033 ADP + 2066 phosphate + 1033 GDP + 40 tRNA(Val), cytoplasmic + 29 tRNA(Ile), cytoplasmic + 46 tRNA(Leu), cytoplasmic + 6 tRNA(Trp), cytoplasmic + 15 tRNA(Met), cytoplasmic + 15 tRNA(Cys), cytoplasmic + 13 tRNA(His), cytoplasmic + 17 tRNA(Tyr), cytoplasmic + 30 tRNA(Ala), cytoplasmic + 24 tRNA(Asn), cytoplasmic + 32 tRNA(Gln), cytoplasmic + 16 tRNA(Gly), cytoplasmic + 30 tRNA(Lys), cytoplasmic + 17 tRNA(Phe), cytoplasmic + 17 tRNA(Pro), cytoplasmic + 32 tRNA(Ser), cytoplasmic + 30 tRNA(Thr), cytoplasmic + 36 tRNA(Asp), cytoplasmic + 29 s_1583 + 42 s_1591 + KLMA 40432 peptide  (cytoplasm)

17000. r_KLMA_40435_peptide_translation
   537 ATP + 1074 H2O + 537 GTP + 18 Val-tRNA(Val) + 14 Ile-tRNA(Ile) + 25 Leu-tRNA(Leu) + Trp-tRNA(Trp) + 7 Met-tRNA(Met) + 2 Cys-tRNA(Cys) + 5 His-tRNA(His) + 9 Tyr-tRNA(Tyr) + 24 Ala-tRNA(Ala) + 7 Asn-tRNA(Asn) + 11 Gln-tRNA(Gln) + 22 Gly-tRNA(Gly) + 14 Lys-tRNA(Lys) + 8 Phe-tRNA(Phe) + 3 Pro-tRNA(Pro) + 25 Ser-tRNA(Ser) + 15 Thr-tRNA(Thr) + 11 Asp-tRNA(Asp) + 11 s_0428 + 36 s_0748 => 1074 H+ + 537 ADP + 1074 phosphate + 537 GDP + 18 tRNA(Val), cytoplasmic + 14 tRNA(Ile), cytoplasmic + 25 tRNA(Leu), cytoplasmic + tRNA(Trp), cytoplasmic + 7 tRNA(Met), cytoplasmic + 2 tRNA(Cys), cytoplasmic + 5 tRNA(His), cytoplasmic + 9 tRNA(Tyr), cytoplasmic + 24 tRNA(Ala), cytoplasmic + 7 tRNA(Asn), cytoplasmic + 11 tRNA(Gln), cytoplasmic + 22 tRNA(Gly), cytoplasmic + 14 tRNA(Lys), cytoplasmic + 8 tRNA(Phe), cytoplasmic + 3 tRNA(Pro), cytoplasmic + 25 tRNA(Ser), cytoplasmic + 15 tRNA(Thr), cytoplasmic + 11 tRNA(Asp), cytoplasmic + 11 s_1583 + 36 s_1591 + KLMA 40435 peptide  (cytoplasm)

17001. r_KLMA_40443_peptide_translation
   409 ATP + 818 H2O + 409 GTP + 15 Val-tRNA(Val) + 7 Ile-tRNA(Ile) + 29 Leu-tRNA(Leu) + Trp-tRNA(Trp) + 2 Met-tRNA(Met) + Cys-tRNA(Cys) + 3 His-tRNA(His) + 5 Tyr-tRNA(Tyr) + 18 Ala-tRNA(Ala) + 9 Asn-tRNA(Asn) + 8 Gln-tRNA(Gln) + 7 Gly-tRNA(Gly) + 22 Lys-tRNA(Lys) + 15 Phe-tRNA(Phe) + 10 Pro-tRNA(Pro) + 9 Ser-tRNA(Ser) + 9 Thr-tRNA(Thr) + 7 Asp-tRNA(Asp) + 14 s_0428 + 13 s_0748 => 818 H+ + 409 ADP + 818 phosphate + 409 GDP + 15 tRNA(Val), cytoplasmic + 7 tRNA(Ile), cytoplasmic + 29 tRNA(Leu), cytoplasmic + tRNA(Trp), cytoplasmic + 2 tRNA(Met), cytoplasmic + tRNA(Cys), cytoplasmic + 3 tRNA(His), cytoplasmic + 5 tRNA(Tyr), cytoplasmic + 18 tRNA(Ala), cytoplasmic + 9 tRNA(Asn), cytoplasmic + 8 tRNA(Gln), cytoplasmic + 7 tRNA(Gly), cytoplasmic + 22 tRNA(Lys), cytoplasmic + 15 tRNA(Phe), cytoplasmic + 10 tRNA(Pro), cytoplasmic + 9 tRNA(Ser), cytoplasmic + 9 tRNA(Thr), cytoplasmic + 7 tRNA(Asp), cytoplasmic + 14 s_1583 + 13 s_1591 + KLMA 40443 peptide  (cytoplasm)

17002. r_KLMA_40444_peptide_translation
   837 ATP + 1674 H2O + 837 GTP + 26 Val-tRNA(Val) + 18 Ile-tRNA(Ile) + 27 Leu-tRNA(Leu) + Trp-tRNA(Trp) + 5 Met-tRNA(Met) + Cys-tRNA(Cys) + His-tRNA(His) + 11 Tyr-tRNA(Tyr) + 26 Ala-tRNA(Ala) + 11 Asn-tRNA(Asn) + 10 Gln-tRNA(Gln) + 24 Gly-tRNA(Gly) + 52 Lys-tRNA(Lys) + 11 Phe-tRNA(Phe) + 26 Pro-tRNA(Pro) + 23 Ser-tRNA(Ser) + 19 Thr-tRNA(Thr) + 43 Asp-tRNA(Asp) + 10 s_0428 + 73 s_0748 => 1674 H+ + 837 ADP + 1674 phosphate + 837 GDP + 26 tRNA(Val), cytoplasmic + 18 tRNA(Ile), cytoplasmic + 27 tRNA(Leu), cytoplasmic + tRNA(Trp), cytoplasmic + 5 tRNA(Met), cytoplasmic + tRNA(Cys), cytoplasmic + tRNA(His), cytoplasmic + 11 tRNA(Tyr), cytoplasmic + 26 tRNA(Ala), cytoplasmic + 11 tRNA(Asn), cytoplasmic + 10 tRNA(Gln), cytoplasmic + 24 tRNA(Gly), cytoplasmic + 52 tRNA(Lys), cytoplasmic + 11 tRNA(Phe), cytoplasmic + 26 tRNA(Pro), cytoplasmic + 23 tRNA(Ser), cytoplasmic + 19 tRNA(Thr), cytoplasmic + 43 tRNA(Asp), cytoplasmic + 10 s_1583 + 73 s_1591 + KLMA 40444 peptide  (cytoplasm)

17003. r_KLMA_40452_peptide_translation
   231 ATP + 462 H2O + 231 GTP + 13 Val-tRNA(Val) + 5 Ile-tRNA(Ile) + 9 Leu-tRNA(Leu) + Trp-tRNA(Trp) + 4 Met-tRNA(Met) + 3 His-tRNA(His) + 2 Tyr-tRNA(Tyr) + 8 Ala-tRNA(Ala) + 4 Asn-tRNA(Asn) + 2 Gln-tRNA(Gln) + 6 Gly-tRNA(Gly) + 14 Lys-tRNA(Lys) + 4 Phe-tRNA(Phe) + 5 Pro-tRNA(Pro) + 4 Ser-tRNA(Ser) + 4 Thr-tRNA(Thr) + 7 Asp-tRNA(Asp) + 11 s_0428 + 9 s_0748 => 462 H+ + 231 ADP + 462 phosphate + 231 GDP + 13 tRNA(Val), cytoplasmic + 5 tRNA(Ile), cytoplasmic + 9 tRNA(Leu), cytoplasmic + tRNA(Trp), cytoplasmic + 4 tRNA(Met), cytoplasmic + 3 tRNA(His), cytoplasmic + 2 tRNA(Tyr), cytoplasmic + 8 tRNA(Ala), cytoplasmic + 4 tRNA(Asn), cytoplasmic + 2 tRNA(Gln), cytoplasmic + 6 tRNA(Gly), cytoplasmic + 14 tRNA(Lys), cytoplasmic + 4 tRNA(Phe), cytoplasmic + 5 tRNA(Pro), cytoplasmic + 4 tRNA(Ser), cytoplasmic + 4 tRNA(Thr), cytoplasmic + 7 tRNA(Asp), cytoplasmic + 11 s_1583 + 9 s_1591 + KLMA 40452 peptide  (cytoplasm)

17004. r_KLMA_40465_peptide_translation
   1559 ATP + 3118 H2O + 1559 GTP + 51 Val-tRNA(Val) + 60 Ile-tRNA(Ile) + 80 Leu-tRNA(Leu) + Trp-tRNA(Trp) + 18 Met-tRNA(Met) + 11 Cys-tRNA(Cys) + 9 His-tRNA(His) + 14 Tyr-tRNA(Tyr) + 60 Ala-tRNA(Ala) + 31 Asn-tRNA(Asn) + 18 Gln-tRNA(Gln) + 52 Gly-tRNA(Gly) + 53 Lys-tRNA(Lys) + 23 Phe-tRNA(Phe) + 42 Pro-tRNA(Pro) + 70 Ser-tRNA(Ser) + 40 Thr-tRNA(Thr) + 49 Asp-tRNA(Asp) + 38 s_0428 + 59 s_0748 => 3118 H+ + 1559 ADP + 3118 phosphate + 1559 GDP + 51 tRNA(Val), cytoplasmic + 60 tRNA(Ile), cytoplasmic + 80 tRNA(Leu), cytoplasmic + tRNA(Trp), cytoplasmic + 18 tRNA(Met), cytoplasmic + 11 tRNA(Cys), cytoplasmic + 9 tRNA(His), cytoplasmic + 14 tRNA(Tyr), cytoplasmic + 60 tRNA(Ala), cytoplasmic + 31 tRNA(Asn), cytoplasmic + 18 tRNA(Gln), cytoplasmic + 52 tRNA(Gly), cytoplasmic + 53 tRNA(Lys), cytoplasmic + 23 tRNA(Phe), cytoplasmic + 42 tRNA(Pro), cytoplasmic + 70 tRNA(Ser), cytoplasmic + 40 tRNA(Thr), cytoplasmic + 49 tRNA(Asp), cytoplasmic + 38 s_1583 + 59 s_1591 + KLMA 40465 peptide  (cytoplasm)

17005. r_KLMA_40482_peptide_translation
   525 ATP + 1050 H2O + 525 GTP + 24 Val-tRNA(Val) + 15 Ile-tRNA(Ile) + 25 Leu-tRNA(Leu) + 2 Trp-tRNA(Trp) + 4 Met-tRNA(Met) + Cys-tRNA(Cys) + 11 His-tRNA(His) + 7 Tyr-tRNA(Tyr) + 14 Ala-tRNA(Ala) + 10 Asn-tRNA(Asn) + 3 Gln-tRNA(Gln) + 24 Gly-tRNA(Gly) + 24 Lys-tRNA(Lys) + 10 Phe-tRNA(Phe) + 13 Pro-tRNA(Pro) + 7 Ser-tRNA(Ser) + 16 Thr-tRNA(Thr) + 16 Asp-tRNA(Asp) + 25 s_0428 + 11 s_0748 => 1050 H+ + 525 ADP + 1050 phosphate + 525 GDP + 24 tRNA(Val), cytoplasmic + 15 tRNA(Ile), cytoplasmic + 25 tRNA(Leu), cytoplasmic + 2 tRNA(Trp), cytoplasmic + 4 tRNA(Met), cytoplasmic + tRNA(Cys), cytoplasmic + 11 tRNA(His), cytoplasmic + 7 tRNA(Tyr), cytoplasmic + 14 tRNA(Ala), cytoplasmic + 10 tRNA(Asn), cytoplasmic + 3 tRNA(Gln), cytoplasmic + 24 tRNA(Gly), cytoplasmic + 24 tRNA(Lys), cytoplasmic + 10 tRNA(Phe), cytoplasmic + 13 tRNA(Pro), cytoplasmic + 7 tRNA(Ser), cytoplasmic + 16 tRNA(Thr), cytoplasmic + 16 tRNA(Asp), cytoplasmic + 25 s_1583 + 11 s_1591 + KLMA 40482 peptide  (cytoplasm)

17006. r_KLMA_40493_peptide_translation
   499 ATP + 998 H2O + 499 GTP + 18 Val-tRNA(Val) + 16 Ile-tRNA(Ile) + 22 Leu-tRNA(Leu) + 7 Met-tRNA(Met) + Cys-tRNA(Cys) + 4 His-tRNA(His) + 3 Tyr-tRNA(Tyr) + 19 Ala-tRNA(Ala) + 17 Asn-tRNA(Asn) + 14 Gln-tRNA(Gln) + 14 Gly-tRNA(Gly) + 10 Lys-tRNA(Lys) + 12 Phe-tRNA(Phe) + 9 Pro-tRNA(Pro) + 19 Ser-tRNA(Ser) + 15 Thr-tRNA(Thr) + 12 Asp-tRNA(Asp) + 14 s_0428 + 23 s_0748 => 998 H+ + 499 ADP + 998 phosphate + 499 GDP + 18 tRNA(Val), cytoplasmic + 16 tRNA(Ile), cytoplasmic + 22 tRNA(Leu), cytoplasmic + 7 tRNA(Met), cytoplasmic + tRNA(Cys), cytoplasmic + 4 tRNA(His), cytoplasmic + 3 tRNA(Tyr), cytoplasmic + 19 tRNA(Ala), cytoplasmic + 17 tRNA(Asn), cytoplasmic + 14 tRNA(Gln), cytoplasmic + 14 tRNA(Gly), cytoplasmic + 10 tRNA(Lys), cytoplasmic + 12 tRNA(Phe), cytoplasmic + 9 tRNA(Pro), cytoplasmic + 19 tRNA(Ser), cytoplasmic + 15 tRNA(Thr), cytoplasmic + 12 tRNA(Asp), cytoplasmic + 14 s_1583 + 23 s_1591 + KLMA 40493 peptide  (cytoplasm)

17007. r_KLMA_40500_peptide_translation
   1549 ATP + 3098 H2O + 1549 GTP + 48 Val-tRNA(Val) + 51 Ile-tRNA(Ile) + 108 Leu-tRNA(Leu) + 5 Trp-tRNA(Trp) + 16 Met-tRNA(Met) + 10 Cys-tRNA(Cys) + 12 His-tRNA(His) + 23 Tyr-tRNA(Tyr) + 34 Ala-tRNA(Ala) + 37 Asn-tRNA(Asn) + 34 Gln-tRNA(Gln) + 21 Gly-tRNA(Gly) + 55 Lys-tRNA(Lys) + 23 Phe-tRNA(Phe) + 41 Pro-tRNA(Pro) + 69 Ser-tRNA(Ser) + 60 Thr-tRNA(Thr) + 43 Asp-tRNA(Asp) + 26 s_0428 + 58 s_0748 => 3098 H+ + 1549 ADP + 3098 phosphate + 1549 GDP + 48 tRNA(Val), cytoplasmic + 51 tRNA(Ile), cytoplasmic + 108 tRNA(Leu), cytoplasmic + 5 tRNA(Trp), cytoplasmic + 16 tRNA(Met), cytoplasmic + 10 tRNA(Cys), cytoplasmic + 12 tRNA(His), cytoplasmic + 23 tRNA(Tyr), cytoplasmic + 34 tRNA(Ala), cytoplasmic + 37 tRNA(Asn), cytoplasmic + 34 tRNA(Gln), cytoplasmic + 21 tRNA(Gly), cytoplasmic + 55 tRNA(Lys), cytoplasmic + 23 tRNA(Phe), cytoplasmic + 41 tRNA(Pro), cytoplasmic + 69 tRNA(Ser), cytoplasmic + 60 tRNA(Thr), cytoplasmic + 43 tRNA(Asp), cytoplasmic + 26 s_1583 + 58 s_1591 + KLMA 40500 peptide  (cytoplasm)

17008. r_KLMA_40503_peptide_translation
   1093 ATP + 2186 H2O + 1093 GTP + 39 Val-tRNA(Val) + 44 Ile-tRNA(Ile) + 51 Leu-tRNA(Leu) + 7 Trp-tRNA(Trp) + 6 Met-tRNA(Met) + 3 Cys-tRNA(Cys) + 8 His-tRNA(His) + 10 Tyr-tRNA(Tyr) + 24 Ala-tRNA(Ala) + 42 Asn-tRNA(Asn) + 26 Gln-tRNA(Gln) + 17 Gly-tRNA(Gly) + 43 Lys-tRNA(Lys) + 22 Phe-tRNA(Phe) + 16 Pro-tRNA(Pro) + 56 Ser-tRNA(Ser) + 30 Thr-tRNA(Thr) + 40 Asp-tRNA(Asp) + 16 s_0428 + 46 s_0748 => 2186 H+ + 1093 ADP + 2186 phosphate + 1093 GDP + 39 tRNA(Val), cytoplasmic + 44 tRNA(Ile), cytoplasmic + 51 tRNA(Leu), cytoplasmic + 7 tRNA(Trp), cytoplasmic + 6 tRNA(Met), cytoplasmic + 3 tRNA(Cys), cytoplasmic + 8 tRNA(His), cytoplasmic + 10 tRNA(Tyr), cytoplasmic + 24 tRNA(Ala), cytoplasmic + 42 tRNA(Asn), cytoplasmic + 26 tRNA(Gln), cytoplasmic + 17 tRNA(Gly), cytoplasmic + 43 tRNA(Lys), cytoplasmic + 22 tRNA(Phe), cytoplasmic + 16 tRNA(Pro), cytoplasmic + 56 tRNA(Ser), cytoplasmic + 30 tRNA(Thr), cytoplasmic + 40 tRNA(Asp), cytoplasmic + 16 s_1583 + 46 s_1591 + KLMA 40503 peptide  (cytoplasm)

17009. r_KLMA_40522_peptide_translation
   1885 ATP + 3770 H2O + 1885 GTP + 62 Val-tRNA(Val) + 62 Ile-tRNA(Ile) + 84 Leu-tRNA(Leu) + 10 Trp-tRNA(Trp) + 11 Met-tRNA(Met) + 8 Cys-tRNA(Cys) + 21 His-tRNA(His) + 22 Tyr-tRNA(Tyr) + 59 Ala-tRNA(Ala) + 59 Asn-tRNA(Asn) + 29 Gln-tRNA(Gln) + 71 Gly-tRNA(Gly) + 67 Lys-tRNA(Lys) + 50 Phe-tRNA(Phe) + 27 Pro-tRNA(Pro) + 89 Ser-tRNA(Ser) + 61 Thr-tRNA(Thr) + 60 Asp-tRNA(Asp) + 45 s_0428 + 45 s_0748 => 3770 H+ + 1885 ADP + 3770 phosphate + 1885 GDP + 62 tRNA(Val), cytoplasmic + 62 tRNA(Ile), cytoplasmic + 84 tRNA(Leu), cytoplasmic + 10 tRNA(Trp), cytoplasmic + 11 tRNA(Met), cytoplasmic + 8 tRNA(Cys), cytoplasmic + 21 tRNA(His), cytoplasmic + 22 tRNA(Tyr), cytoplasmic + 59 tRNA(Ala), cytoplasmic + 59 tRNA(Asn), cytoplasmic + 29 tRNA(Gln), cytoplasmic + 71 tRNA(Gly), cytoplasmic + 67 tRNA(Lys), cytoplasmic + 50 tRNA(Phe), cytoplasmic + 27 tRNA(Pro), cytoplasmic + 89 tRNA(Ser), cytoplasmic + 61 tRNA(Thr), cytoplasmic + 60 tRNA(Asp), cytoplasmic + 45 s_1583 + 45 s_1591 + KLMA 40522 peptide  (cytoplasm)

17010. r_KLMA_40530_peptide_translation
   353 ATP + 706 H2O + 353 GTP + 17 Val-tRNA(Val) + 9 Ile-tRNA(Ile) + 13 Leu-tRNA(Leu) + 2 Trp-tRNA(Trp) + 6 Met-tRNA(Met) + 3 Cys-tRNA(Cys) + 4 His-tRNA(His) + 3 Tyr-tRNA(Tyr) + 9 Ala-tRNA(Ala) + 11 Asn-tRNA(Asn) + 17 Gln-tRNA(Gln) + 11 Gly-tRNA(Gly) + 8 Lys-tRNA(Lys) + 10 Phe-tRNA(Phe) + 9 Pro-tRNA(Pro) + 14 Ser-tRNA(Ser) + 11 Thr-tRNA(Thr) + 10 Asp-tRNA(Asp) + 5 s_0428 + 4 s_0748 => 706 H+ + 353 ADP + 706 phosphate + 353 GDP + 17 tRNA(Val), cytoplasmic + 9 tRNA(Ile), cytoplasmic + 13 tRNA(Leu), cytoplasmic + 2 tRNA(Trp), cytoplasmic + 6 tRNA(Met), cytoplasmic + 3 tRNA(Cys), cytoplasmic + 4 tRNA(His), cytoplasmic + 3 tRNA(Tyr), cytoplasmic + 9 tRNA(Ala), cytoplasmic + 11 tRNA(Asn), cytoplasmic + 17 tRNA(Gln), cytoplasmic + 11 tRNA(Gly), cytoplasmic + 8 tRNA(Lys), cytoplasmic + 10 tRNA(Phe), cytoplasmic + 9 tRNA(Pro), cytoplasmic + 14 tRNA(Ser), cytoplasmic + 11 tRNA(Thr), cytoplasmic + 10 tRNA(Asp), cytoplasmic + 5 s_1583 + 4 s_1591 + KLMA 40530 peptide  (cytoplasm)

17011. r_KLMA_40546_peptide_translation
   365 ATP + 730 H2O + 365 GTP + 17 Val-tRNA(Val) + 9 Ile-tRNA(Ile) + 17 Leu-tRNA(Leu) + Trp-tRNA(Trp) + 7 Met-tRNA(Met) + Cys-tRNA(Cys) + 7 His-tRNA(His) + 8 Tyr-tRNA(Tyr) + 12 Ala-tRNA(Ala) + 5 Asn-tRNA(Asn) + 7 Gln-tRNA(Gln) + 12 Gly-tRNA(Gly) + 13 Lys-tRNA(Lys) + 9 Phe-tRNA(Phe) + 8 Pro-tRNA(Pro) + 10 Ser-tRNA(Ser) + 10 Thr-tRNA(Thr) + 10 Asp-tRNA(Asp) + 9 s_0428 + 10 s_0748 => 730 H+ + 365 ADP + 730 phosphate + 365 GDP + 17 tRNA(Val), cytoplasmic + 9 tRNA(Ile), cytoplasmic + 17 tRNA(Leu), cytoplasmic + tRNA(Trp), cytoplasmic + 7 tRNA(Met), cytoplasmic + tRNA(Cys), cytoplasmic + 7 tRNA(His), cytoplasmic + 8 tRNA(Tyr), cytoplasmic + 12 tRNA(Ala), cytoplasmic + 5 tRNA(Asn), cytoplasmic + 7 tRNA(Gln), cytoplasmic + 12 tRNA(Gly), cytoplasmic + 13 tRNA(Lys), cytoplasmic + 9 tRNA(Phe), cytoplasmic + 8 tRNA(Pro), cytoplasmic + 10 tRNA(Ser), cytoplasmic + 10 tRNA(Thr), cytoplasmic + 10 tRNA(Asp), cytoplasmic + 9 s_1583 + 10 s_1591 + KLMA 40546 peptide  (cytoplasm)

17012. r_KLMA_40555_peptide_translation
   2347 ATP + 4694 H2O + 2347 GTP + 52 Val-tRNA(Val) + 65 Ile-tRNA(Ile) + 89 Leu-tRNA(Leu) + 11 Trp-tRNA(Trp) + 30 Met-tRNA(Met) + 5 Cys-tRNA(Cys) + 21 His-tRNA(His) + 30 Tyr-tRNA(Tyr) + 67 Ala-tRNA(Ala) + 48 Asn-tRNA(Asn) + 35 Gln-tRNA(Gln) + 70 Gly-tRNA(Gly) + 128 Lys-tRNA(Lys) + 49 Phe-tRNA(Phe) + 48 Pro-tRNA(Pro) + 74 Ser-tRNA(Ser) + 66 Thr-tRNA(Thr) + 91 Asp-tRNA(Asp) + 67 s_0428 + 127 s_0748 => 4694 H+ + 2347 ADP + 4694 phosphate + 2347 GDP + 52 tRNA(Val), cytoplasmic + 65 tRNA(Ile), cytoplasmic + 89 tRNA(Leu), cytoplasmic + 11 tRNA(Trp), cytoplasmic + 30 tRNA(Met), cytoplasmic + 5 tRNA(Cys), cytoplasmic + 21 tRNA(His), cytoplasmic + 30 tRNA(Tyr), cytoplasmic + 67 tRNA(Ala), cytoplasmic + 48 tRNA(Asn), cytoplasmic + 35 tRNA(Gln), cytoplasmic + 70 tRNA(Gly), cytoplasmic + 128 tRNA(Lys), cytoplasmic + 49 tRNA(Phe), cytoplasmic + 48 tRNA(Pro), cytoplasmic + 74 tRNA(Ser), cytoplasmic + 66 tRNA(Thr), cytoplasmic + 91 tRNA(Asp), cytoplasmic + 67 s_1583 + 127 s_1591 + KLMA 40555 peptide  (cytoplasm)

17013. r_KLMA_40558_peptide_translation
   437 ATP + 874 H2O + 437 GTP + 23 Val-tRNA(Val) + 8 Ile-tRNA(Ile) + 27 Leu-tRNA(Leu) + Trp-tRNA(Trp) + 6 Met-tRNA(Met) + 4 Cys-tRNA(Cys) + 2 His-tRNA(His) + 6 Tyr-tRNA(Tyr) + 12 Ala-tRNA(Ala) + 13 Asn-tRNA(Asn) + 8 Gln-tRNA(Gln) + 9 Gly-tRNA(Gly) + 29 Lys-tRNA(Lys) + 8 Phe-tRNA(Phe) + 9 Pro-tRNA(Pro) + 16 Ser-tRNA(Ser) + 8 Thr-tRNA(Thr) + 12 Asp-tRNA(Asp) + 8 s_0428 + 9 s_0748 => 874 H+ + 437 ADP + 874 phosphate + 437 GDP + 23 tRNA(Val), cytoplasmic + 8 tRNA(Ile), cytoplasmic + 27 tRNA(Leu), cytoplasmic + tRNA(Trp), cytoplasmic + 6 tRNA(Met), cytoplasmic + 4 tRNA(Cys), cytoplasmic + 2 tRNA(His), cytoplasmic + 6 tRNA(Tyr), cytoplasmic + 12 tRNA(Ala), cytoplasmic + 13 tRNA(Asn), cytoplasmic + 8 tRNA(Gln), cytoplasmic + 9 tRNA(Gly), cytoplasmic + 29 tRNA(Lys), cytoplasmic + 8 tRNA(Phe), cytoplasmic + 9 tRNA(Pro), cytoplasmic + 16 tRNA(Ser), cytoplasmic + 8 tRNA(Thr), cytoplasmic + 12 tRNA(Asp), cytoplasmic + 8 s_1583 + 9 s_1591 + KLMA 40558 peptide  (cytoplasm)

17014. r_KLMA_40577_peptide_translation
   295 ATP + 590 H2O + 295 GTP + 11 Val-tRNA(Val) + 8 Ile-tRNA(Ile) + 16 Leu-tRNA(Leu) + 2 Trp-tRNA(Trp) + 3 Met-tRNA(Met) + Cys-tRNA(Cys) + 7 His-tRNA(His) + 4 Tyr-tRNA(Tyr) + 6 Ala-tRNA(Ala) + 9 Asn-tRNA(Asn) + 8 Gln-tRNA(Gln) + 10 Gly-tRNA(Gly) + 11 Lys-tRNA(Lys) + 3 Phe-tRNA(Phe) + 2 Pro-tRNA(Pro) + 5 Ser-tRNA(Ser) + 9 Thr-tRNA(Thr) + 8 Asp-tRNA(Asp) + 17 s_0428 + 7 s_0748 => 590 H+ + 295 ADP + 590 phosphate + 295 GDP + 11 tRNA(Val), cytoplasmic + 8 tRNA(Ile), cytoplasmic + 16 tRNA(Leu), cytoplasmic + 2 tRNA(Trp), cytoplasmic + 3 tRNA(Met), cytoplasmic + tRNA(Cys), cytoplasmic + 7 tRNA(His), cytoplasmic + 4 tRNA(Tyr), cytoplasmic + 6 tRNA(Ala), cytoplasmic + 9 tRNA(Asn), cytoplasmic + 8 tRNA(Gln), cytoplasmic + 10 tRNA(Gly), cytoplasmic + 11 tRNA(Lys), cytoplasmic + 3 tRNA(Phe), cytoplasmic + 2 tRNA(Pro), cytoplasmic + 5 tRNA(Ser), cytoplasmic + 9 tRNA(Thr), cytoplasmic + 8 tRNA(Asp), cytoplasmic + 17 s_1583 + 7 s_1591 + KLMA 40577 peptide  (cytoplasm)

17015. r_KLMA_40579_peptide_translation
   903 ATP + 1806 H2O + 903 GTP + 20 Val-tRNA(Val) + 32 Ile-tRNA(Ile) + 54 Leu-tRNA(Leu) + 4 Trp-tRNA(Trp) + 9 Met-tRNA(Met) + 5 Cys-tRNA(Cys) + 9 His-tRNA(His) + 30 Tyr-tRNA(Tyr) + 17 Ala-tRNA(Ala) + 37 Asn-tRNA(Asn) + 23 Gln-tRNA(Gln) + 11 Gly-tRNA(Gly) + 42 Lys-tRNA(Lys) + 17 Phe-tRNA(Phe) + 11 Pro-tRNA(Pro) + 27 Ser-tRNA(Ser) + 19 Thr-tRNA(Thr) + 30 Asp-tRNA(Asp) + 23 s_0428 + 31 s_0748 => 1806 H+ + 903 ADP + 1806 phosphate + 903 GDP + 20 tRNA(Val), cytoplasmic + 32 tRNA(Ile), cytoplasmic + 54 tRNA(Leu), cytoplasmic + 4 tRNA(Trp), cytoplasmic + 9 tRNA(Met), cytoplasmic + 5 tRNA(Cys), cytoplasmic + 9 tRNA(His), cytoplasmic + 30 tRNA(Tyr), cytoplasmic + 17 tRNA(Ala), cytoplasmic + 37 tRNA(Asn), cytoplasmic + 23 tRNA(Gln), cytoplasmic + 11 tRNA(Gly), cytoplasmic + 42 tRNA(Lys), cytoplasmic + 17 tRNA(Phe), cytoplasmic + 11 tRNA(Pro), cytoplasmic + 27 tRNA(Ser), cytoplasmic + 19 tRNA(Thr), cytoplasmic + 30 tRNA(Asp), cytoplasmic + 23 s_1583 + 31 s_1591 + KLMA 40579 peptide  (cytoplasm)

17016. r_KLMA_40581_peptide_translation
   275 ATP + 550 H2O + 275 GTP + 10 Val-tRNA(Val) + 7 Ile-tRNA(Ile) + 14 Leu-tRNA(Leu) + 4 Met-tRNA(Met) + Cys-tRNA(Cys) + 2 His-tRNA(His) + 5 Tyr-tRNA(Tyr) + 7 Ala-tRNA(Ala) + 6 Asn-tRNA(Asn) + 7 Gln-tRNA(Gln) + 4 Gly-tRNA(Gly) + 13 Lys-tRNA(Lys) + 3 Phe-tRNA(Phe) + 4 Pro-tRNA(Pro) + 12 Ser-tRNA(Ser) + 9 Thr-tRNA(Thr) + 7 Asp-tRNA(Asp) + 14 s_0428 + 8 s_0748 => 550 H+ + 275 ADP + 550 phosphate + 275 GDP + 10 tRNA(Val), cytoplasmic + 7 tRNA(Ile), cytoplasmic + 14 tRNA(Leu), cytoplasmic + 4 tRNA(Met), cytoplasmic + tRNA(Cys), cytoplasmic + 2 tRNA(His), cytoplasmic + 5 tRNA(Tyr), cytoplasmic + 7 tRNA(Ala), cytoplasmic + 6 tRNA(Asn), cytoplasmic + 7 tRNA(Gln), cytoplasmic + 4 tRNA(Gly), cytoplasmic + 13 tRNA(Lys), cytoplasmic + 3 tRNA(Phe), cytoplasmic + 4 tRNA(Pro), cytoplasmic + 12 tRNA(Ser), cytoplasmic + 9 tRNA(Thr), cytoplasmic + 7 tRNA(Asp), cytoplasmic + 14 s_1583 + 8 s_1591 + KLMA 40581 peptide  (cytoplasm)

17017. r_KLMA_40607_peptide_translation
   145 ATP + 290 H2O + 145 GTP + 8 Val-tRNA(Val) + 3 Ile-tRNA(Ile) + 5 Leu-tRNA(Leu) + 3 Met-tRNA(Met) + 2 His-tRNA(His) + Tyr-tRNA(Tyr) + 9 Ala-tRNA(Ala) + 2 Asn-tRNA(Asn) + 2 Gln-tRNA(Gln) + Gly-tRNA(Gly) + 11 Lys-tRNA(Lys) + 2 Phe-tRNA(Phe) + 3 Pro-tRNA(Pro) + 3 Ser-tRNA(Ser) + 7 Thr-tRNA(Thr) + Asp-tRNA(Asp) + 7 s_0428 + 2 s_0748 => 290 H+ + 145 ADP + 290 phosphate + 145 GDP + 8 tRNA(Val), cytoplasmic + 3 tRNA(Ile), cytoplasmic + 5 tRNA(Leu), cytoplasmic + 3 tRNA(Met), cytoplasmic + 2 tRNA(His), cytoplasmic + tRNA(Tyr), cytoplasmic + 9 tRNA(Ala), cytoplasmic + 2 tRNA(Asn), cytoplasmic + 2 tRNA(Gln), cytoplasmic + tRNA(Gly), cytoplasmic + 11 tRNA(Lys), cytoplasmic + 2 tRNA(Phe), cytoplasmic + 3 tRNA(Pro), cytoplasmic + 3 tRNA(Ser), cytoplasmic + 7 tRNA(Thr), cytoplasmic + tRNA(Asp), cytoplasmic + 7 s_1583 + 2 s_1591 + KLMA 40607 peptide  (cytoplasm)

17018. r_KLMA_40609_peptide_translation
   791 ATP + 1582 H2O + 791 GTP + 22 Val-tRNA(Val) + 29 Ile-tRNA(Ile) + 55 Leu-tRNA(Leu) + 5 Trp-tRNA(Trp) + 5 Met-tRNA(Met) + 3 Cys-tRNA(Cys) + 9 His-tRNA(His) + 13 Tyr-tRNA(Tyr) + 16 Ala-tRNA(Ala) + 18 Asn-tRNA(Asn) + 26 Gln-tRNA(Gln) + 13 Gly-tRNA(Gly) + 30 Lys-tRNA(Lys) + 21 Phe-tRNA(Phe) + 9 Pro-tRNA(Pro) + 27 Ser-tRNA(Ser) + 17 Thr-tRNA(Thr) + 31 Asp-tRNA(Asp) + 17 s_0428 + 29 s_0748 => 1582 H+ + 791 ADP + 1582 phosphate + 791 GDP + 22 tRNA(Val), cytoplasmic + 29 tRNA(Ile), cytoplasmic + 55 tRNA(Leu), cytoplasmic + 5 tRNA(Trp), cytoplasmic + 5 tRNA(Met), cytoplasmic + 3 tRNA(Cys), cytoplasmic + 9 tRNA(His), cytoplasmic + 13 tRNA(Tyr), cytoplasmic + 16 tRNA(Ala), cytoplasmic + 18 tRNA(Asn), cytoplasmic + 26 tRNA(Gln), cytoplasmic + 13 tRNA(Gly), cytoplasmic + 30 tRNA(Lys), cytoplasmic + 21 tRNA(Phe), cytoplasmic + 9 tRNA(Pro), cytoplasmic + 27 tRNA(Ser), cytoplasmic + 17 tRNA(Thr), cytoplasmic + 31 tRNA(Asp), cytoplasmic + 17 s_1583 + 29 s_1591 + KLMA 40609 peptide  (cytoplasm)

17019. r_KLMA_40619_peptide_translation
   1539 ATP + 3078 H2O + 1539 GTP + 51 Val-tRNA(Val) + 43 Ile-tRNA(Ile) + 75 Leu-tRNA(Leu) + 3 Trp-tRNA(Trp) + 21 Met-tRNA(Met) + 7 Cys-tRNA(Cys) + 21 His-tRNA(His) + 29 Tyr-tRNA(Tyr) + 52 Ala-tRNA(Ala) + 30 Asn-tRNA(Asn) + 30 Gln-tRNA(Gln) + 39 Gly-tRNA(Gly) + 55 Lys-tRNA(Lys) + 30 Phe-tRNA(Phe) + 40 Pro-tRNA(Pro) + 51 Ser-tRNA(Ser) + 37 Thr-tRNA(Thr) + 43 Asp-tRNA(Asp) + 47 s_0428 + 65 s_0748 => 3078 H+ + 1539 ADP + 3078 phosphate + 1539 GDP + 51 tRNA(Val), cytoplasmic + 43 tRNA(Ile), cytoplasmic + 75 tRNA(Leu), cytoplasmic + 3 tRNA(Trp), cytoplasmic + 21 tRNA(Met), cytoplasmic + 7 tRNA(Cys), cytoplasmic + 21 tRNA(His), cytoplasmic + 29 tRNA(Tyr), cytoplasmic + 52 tRNA(Ala), cytoplasmic + 30 tRNA(Asn), cytoplasmic + 30 tRNA(Gln), cytoplasmic + 39 tRNA(Gly), cytoplasmic + 55 tRNA(Lys), cytoplasmic + 30 tRNA(Phe), cytoplasmic + 40 tRNA(Pro), cytoplasmic + 51 tRNA(Ser), cytoplasmic + 37 tRNA(Thr), cytoplasmic + 43 tRNA(Asp), cytoplasmic + 47 s_1583 + 65 s_1591 + KLMA 40619 peptide  (cytoplasm)

17020. r_KLMA_50008_peptide_translation
   271 ATP + 542 H2O + 271 GTP + 20 Val-tRNA(Val) + 5 Ile-tRNA(Ile) + 16 Leu-tRNA(Leu) + 2 Trp-tRNA(Trp) + 2 Met-tRNA(Met) + 2 His-tRNA(His) + 13 Ala-tRNA(Ala) + 4 Asn-tRNA(Asn) + 8 Gln-tRNA(Gln) + 11 Gly-tRNA(Gly) + 8 Lys-tRNA(Lys) + Phe-tRNA(Phe) + 2 Pro-tRNA(Pro) + 7 Ser-tRNA(Ser) + 6 Thr-tRNA(Thr) + 8 Asp-tRNA(Asp) + 7 s_0428 + 13 s_0748 => 542 H+ + 271 ADP + 542 phosphate + 271 GDP + 20 tRNA(Val), cytoplasmic + 5 tRNA(Ile), cytoplasmic + 16 tRNA(Leu), cytoplasmic + 2 tRNA(Trp), cytoplasmic + 2 tRNA(Met), cytoplasmic + 2 tRNA(His), cytoplasmic + 13 tRNA(Ala), cytoplasmic + 4 tRNA(Asn), cytoplasmic + 8 tRNA(Gln), cytoplasmic + 11 tRNA(Gly), cytoplasmic + 8 tRNA(Lys), cytoplasmic + tRNA(Phe), cytoplasmic + 2 tRNA(Pro), cytoplasmic + 7 tRNA(Ser), cytoplasmic + 6 tRNA(Thr), cytoplasmic + 8 tRNA(Asp), cytoplasmic + 7 s_1583 + 13 s_1591 + KLMA 50008 peptide  (cytoplasm)

17021. r_KLMA_50045_peptide_translation
   1421 ATP + 2842 H2O + 1421 GTP + 42 Val-tRNA(Val) + 43 Ile-tRNA(Ile) + 67 Leu-tRNA(Leu) + 6 Trp-tRNA(Trp) + 14 Met-tRNA(Met) + 5 Cys-tRNA(Cys) + 13 His-tRNA(His) + 19 Tyr-tRNA(Tyr) + 45 Ala-tRNA(Ala) + 40 Asn-tRNA(Asn) + 28 Gln-tRNA(Gln) + 19 Gly-tRNA(Gly) + 73 Lys-tRNA(Lys) + 36 Phe-tRNA(Phe) + 25 Pro-tRNA(Pro) + 56 Ser-tRNA(Ser) + 40 Thr-tRNA(Thr) + 47 Asp-tRNA(Asp) + 30 s_0428 + 62 s_0748 => 2842 H+ + 1421 ADP + 2842 phosphate + 1421 GDP + 42 tRNA(Val), cytoplasmic + 43 tRNA(Ile), cytoplasmic + 67 tRNA(Leu), cytoplasmic + 6 tRNA(Trp), cytoplasmic + 14 tRNA(Met), cytoplasmic + 5 tRNA(Cys), cytoplasmic + 13 tRNA(His), cytoplasmic + 19 tRNA(Tyr), cytoplasmic + 45 tRNA(Ala), cytoplasmic + 40 tRNA(Asn), cytoplasmic + 28 tRNA(Gln), cytoplasmic + 19 tRNA(Gly), cytoplasmic + 73 tRNA(Lys), cytoplasmic + 36 tRNA(Phe), cytoplasmic + 25 tRNA(Pro), cytoplasmic + 56 tRNA(Ser), cytoplasmic + 40 tRNA(Thr), cytoplasmic + 47 tRNA(Asp), cytoplasmic + 30 s_1583 + 62 s_1591 + KLMA 50045 peptide  (cytoplasm)

17022. r_KLMA_50057_peptide_translation
   2141 ATP + 4282 H2O + 2141 GTP + 77 Val-tRNA(Val) + 82 Ile-tRNA(Ile) + 94 Leu-tRNA(Leu) + 8 Trp-tRNA(Trp) + 31 Met-tRNA(Met) + 11 Cys-tRNA(Cys) + 25 His-tRNA(His) + 28 Tyr-tRNA(Tyr) + 74 Ala-tRNA(Ala) + 40 Asn-tRNA(Asn) + 34 Gln-tRNA(Gln) + 60 Gly-tRNA(Gly) + 86 Lys-tRNA(Lys) + 45 Phe-tRNA(Phe) + 45 Pro-tRNA(Pro) + 61 Ser-tRNA(Ser) + 52 Thr-tRNA(Thr) + 61 Asp-tRNA(Asp) + 59 s_0428 + 97 s_0748 => 4282 H+ + 2141 ADP + 4282 phosphate + 2141 GDP + 77 tRNA(Val), cytoplasmic + 82 tRNA(Ile), cytoplasmic + 94 tRNA(Leu), cytoplasmic + 8 tRNA(Trp), cytoplasmic + 31 tRNA(Met), cytoplasmic + 11 tRNA(Cys), cytoplasmic + 25 tRNA(His), cytoplasmic + 28 tRNA(Tyr), cytoplasmic + 74 tRNA(Ala), cytoplasmic + 40 tRNA(Asn), cytoplasmic + 34 tRNA(Gln), cytoplasmic + 60 tRNA(Gly), cytoplasmic + 86 tRNA(Lys), cytoplasmic + 45 tRNA(Phe), cytoplasmic + 45 tRNA(Pro), cytoplasmic + 61 tRNA(Ser), cytoplasmic + 52 tRNA(Thr), cytoplasmic + 61 tRNA(Asp), cytoplasmic + 59 s_1583 + 97 s_1591 + KLMA 50057 peptide  (cytoplasm)

17023. r_KLMA_50072_peptide_translation
   835 ATP + 1670 H2O + 835 GTP + 17 Val-tRNA(Val) + 12 Ile-tRNA(Ile) + 36 Leu-tRNA(Leu) + 3 Trp-tRNA(Trp) + 11 Met-tRNA(Met) + 6 Cys-tRNA(Cys) + 9 His-tRNA(His) + 15 Tyr-tRNA(Tyr) + 27 Ala-tRNA(Ala) + 20 Asn-tRNA(Asn) + 26 Gln-tRNA(Gln) + 18 Gly-tRNA(Gly) + 45 Lys-tRNA(Lys) + 13 Phe-tRNA(Phe) + 13 Pro-tRNA(Pro) + 18 Ser-tRNA(Ser) + 20 Thr-tRNA(Thr) + 22 Asp-tRNA(Asp) + 19 s_0428 + 67 s_0748 => 1670 H+ + 835 ADP + 1670 phosphate + 835 GDP + 17 tRNA(Val), cytoplasmic + 12 tRNA(Ile), cytoplasmic + 36 tRNA(Leu), cytoplasmic + 3 tRNA(Trp), cytoplasmic + 11 tRNA(Met), cytoplasmic + 6 tRNA(Cys), cytoplasmic + 9 tRNA(His), cytoplasmic + 15 tRNA(Tyr), cytoplasmic + 27 tRNA(Ala), cytoplasmic + 20 tRNA(Asn), cytoplasmic + 26 tRNA(Gln), cytoplasmic + 18 tRNA(Gly), cytoplasmic + 45 tRNA(Lys), cytoplasmic + 13 tRNA(Phe), cytoplasmic + 13 tRNA(Pro), cytoplasmic + 18 tRNA(Ser), cytoplasmic + 20 tRNA(Thr), cytoplasmic + 22 tRNA(Asp), cytoplasmic + 19 s_1583 + 67 s_1591 + KLMA 50072 peptide  (cytoplasm)

17024. r_KLMA_50085_peptide_translation
   1145 ATP + 2290 H2O + 1145 GTP + 31 Val-tRNA(Val) + 35 Ile-tRNA(Ile) + 42 Leu-tRNA(Leu) + 10 Trp-tRNA(Trp) + 9 Met-tRNA(Met) + 7 Cys-tRNA(Cys) + 15 His-tRNA(His) + 21 Tyr-tRNA(Tyr) + 26 Ala-tRNA(Ala) + 33 Asn-tRNA(Asn) + 29 Gln-tRNA(Gln) + 41 Gly-tRNA(Gly) + 30 Lys-tRNA(Lys) + 18 Phe-tRNA(Phe) + 18 Pro-tRNA(Pro) + 51 Ser-tRNA(Ser) + 37 Thr-tRNA(Thr) + 56 Asp-tRNA(Asp) + 26 s_0428 + 37 s_0748 => 2290 H+ + 1145 ADP + 2290 phosphate + 1145 GDP + 31 tRNA(Val), cytoplasmic + 35 tRNA(Ile), cytoplasmic + 42 tRNA(Leu), cytoplasmic + 10 tRNA(Trp), cytoplasmic + 9 tRNA(Met), cytoplasmic + 7 tRNA(Cys), cytoplasmic + 15 tRNA(His), cytoplasmic + 21 tRNA(Tyr), cytoplasmic + 26 tRNA(Ala), cytoplasmic + 33 tRNA(Asn), cytoplasmic + 29 tRNA(Gln), cytoplasmic + 41 tRNA(Gly), cytoplasmic + 30 tRNA(Lys), cytoplasmic + 18 tRNA(Phe), cytoplasmic + 18 tRNA(Pro), cytoplasmic + 51 tRNA(Ser), cytoplasmic + 37 tRNA(Thr), cytoplasmic + 56 tRNA(Asp), cytoplasmic + 26 s_1583 + 37 s_1591 + KLMA 50085 peptide  (cytoplasm)

17025. r_KLMA_50119_peptide_translation
   605 ATP + 1210 H2O + 605 GTP + 18 Val-tRNA(Val) + 11 Ile-tRNA(Ile) + 22 Leu-tRNA(Leu) + 6 Trp-tRNA(Trp) + 8 Met-tRNA(Met) + 5 Cys-tRNA(Cys) + 6 His-tRNA(His) + 10 Tyr-tRNA(Tyr) + 20 Ala-tRNA(Ala) + 13 Asn-tRNA(Asn) + 14 Gln-tRNA(Gln) + 10 Gly-tRNA(Gly) + 31 Lys-tRNA(Lys) + 5 Phe-tRNA(Phe) + 7 Pro-tRNA(Pro) + 17 Ser-tRNA(Ser) + 10 Thr-tRNA(Thr) + 25 Asp-tRNA(Asp) + 19 s_0428 + 45 s_0748 => 1210 H+ + 605 ADP + 1210 phosphate + 605 GDP + 18 tRNA(Val), cytoplasmic + 11 tRNA(Ile), cytoplasmic + 22 tRNA(Leu), cytoplasmic + 6 tRNA(Trp), cytoplasmic + 8 tRNA(Met), cytoplasmic + 5 tRNA(Cys), cytoplasmic + 6 tRNA(His), cytoplasmic + 10 tRNA(Tyr), cytoplasmic + 20 tRNA(Ala), cytoplasmic + 13 tRNA(Asn), cytoplasmic + 14 tRNA(Gln), cytoplasmic + 10 tRNA(Gly), cytoplasmic + 31 tRNA(Lys), cytoplasmic + 5 tRNA(Phe), cytoplasmic + 7 tRNA(Pro), cytoplasmic + 17 tRNA(Ser), cytoplasmic + 10 tRNA(Thr), cytoplasmic + 25 tRNA(Asp), cytoplasmic + 19 s_1583 + 45 s_1591 + KLMA 50119 peptide  (cytoplasm)

17026. r_KLMA_50143_peptide_translation
   811 ATP + 1622 H2O + 811 GTP + 41 Val-tRNA(Val) + 30 Ile-tRNA(Ile) + 36 Leu-tRNA(Leu) + 14 Met-tRNA(Met) + 4 Cys-tRNA(Cys) + 8 His-tRNA(His) + 7 Tyr-tRNA(Tyr) + 23 Ala-tRNA(Ala) + 14 Asn-tRNA(Asn) + 14 Gln-tRNA(Gln) + 26 Gly-tRNA(Gly) + 36 Lys-tRNA(Lys) + 11 Phe-tRNA(Phe) + 16 Pro-tRNA(Pro) + 26 Ser-tRNA(Ser) + 18 Thr-tRNA(Thr) + 21 Asp-tRNA(Asp) + 26 s_0428 + 34 s_0748 => 1622 H+ + 811 ADP + 1622 phosphate + 811 GDP + 41 tRNA(Val), cytoplasmic + 30 tRNA(Ile), cytoplasmic + 36 tRNA(Leu), cytoplasmic + 14 tRNA(Met), cytoplasmic + 4 tRNA(Cys), cytoplasmic + 8 tRNA(His), cytoplasmic + 7 tRNA(Tyr), cytoplasmic + 23 tRNA(Ala), cytoplasmic + 14 tRNA(Asn), cytoplasmic + 14 tRNA(Gln), cytoplasmic + 26 tRNA(Gly), cytoplasmic + 36 tRNA(Lys), cytoplasmic + 11 tRNA(Phe), cytoplasmic + 16 tRNA(Pro), cytoplasmic + 26 tRNA(Ser), cytoplasmic + 18 tRNA(Thr), cytoplasmic + 21 tRNA(Asp), cytoplasmic + 26 s_1583 + 34 s_1591 + KLMA 50143 peptide  (cytoplasm)

17027. r_KLMA_50146_peptide_translation
   555 ATP + 1110 H2O + 555 GTP + 7 Val-tRNA(Val) + 14 Ile-tRNA(Ile) + 24 Leu-tRNA(Leu) + 4 Trp-tRNA(Trp) + 4 Met-tRNA(Met) + 9 Cys-tRNA(Cys) + 6 His-tRNA(His) + 14 Tyr-tRNA(Tyr) + 14 Ala-tRNA(Ala) + 7 Asn-tRNA(Asn) + 12 Gln-tRNA(Gln) + 17 Gly-tRNA(Gly) + 19 Lys-tRNA(Lys) + 14 Phe-tRNA(Phe) + 13 Pro-tRNA(Pro) + 26 Ser-tRNA(Ser) + 14 Thr-tRNA(Thr) + 21 Asp-tRNA(Asp) + 11 s_0428 + 27 s_0748 => 1110 H+ + 555 ADP + 1110 phosphate + 555 GDP + 7 tRNA(Val), cytoplasmic + 14 tRNA(Ile), cytoplasmic + 24 tRNA(Leu), cytoplasmic + 4 tRNA(Trp), cytoplasmic + 4 tRNA(Met), cytoplasmic + 9 tRNA(Cys), cytoplasmic + 6 tRNA(His), cytoplasmic + 14 tRNA(Tyr), cytoplasmic + 14 tRNA(Ala), cytoplasmic + 7 tRNA(Asn), cytoplasmic + 12 tRNA(Gln), cytoplasmic + 17 tRNA(Gly), cytoplasmic + 19 tRNA(Lys), cytoplasmic + 14 tRNA(Phe), cytoplasmic + 13 tRNA(Pro), cytoplasmic + 26 tRNA(Ser), cytoplasmic + 14 tRNA(Thr), cytoplasmic + 21 tRNA(Asp), cytoplasmic + 11 s_1583 + 27 s_1591 + KLMA 50146 peptide  (cytoplasm)

17028. r_KLMA_50157_peptide_translation
   495 ATP + 990 H2O + 495 GTP + 15 Val-tRNA(Val) + 17 Ile-tRNA(Ile) + 18 Leu-tRNA(Leu) + Trp-tRNA(Trp) + 4 Met-tRNA(Met) + 5 Cys-tRNA(Cys) + 3 His-tRNA(His) + 13 Tyr-tRNA(Tyr) + 21 Ala-tRNA(Ala) + 7 Asn-tRNA(Asn) + 9 Gln-tRNA(Gln) + 15 Gly-tRNA(Gly) + 19 Lys-tRNA(Lys) + 12 Phe-tRNA(Phe) + 12 Pro-tRNA(Pro) + 17 Ser-tRNA(Ser) + 16 Thr-tRNA(Thr) + 15 Asp-tRNA(Asp) + 11 s_0428 + 17 s_0748 => 990 H+ + 495 ADP + 990 phosphate + 495 GDP + 15 tRNA(Val), cytoplasmic + 17 tRNA(Ile), cytoplasmic + 18 tRNA(Leu), cytoplasmic + tRNA(Trp), cytoplasmic + 4 tRNA(Met), cytoplasmic + 5 tRNA(Cys), cytoplasmic + 3 tRNA(His), cytoplasmic + 13 tRNA(Tyr), cytoplasmic + 21 tRNA(Ala), cytoplasmic + 7 tRNA(Asn), cytoplasmic + 9 tRNA(Gln), cytoplasmic + 15 tRNA(Gly), cytoplasmic + 19 tRNA(Lys), cytoplasmic + 12 tRNA(Phe), cytoplasmic + 12 tRNA(Pro), cytoplasmic + 17 tRNA(Ser), cytoplasmic + 16 tRNA(Thr), cytoplasmic + 15 tRNA(Asp), cytoplasmic + 11 s_1583 + 17 s_1591 + KLMA 50157 peptide  (cytoplasm)